Folate metabolism in Klebsiella pneumoniae JH1
Subsystem of AGORA2 Klebsiella pneumoniae JH1, a genome-scale metabolic model of Klebsiella pneumoniae JH1, version 2.01. It holds 29 reactions and 44 genes.
Reactions are grouped by the subsystem they have in other AGORA2 strains.

1. 4-amino-4-deoxychorismate synthase, EC 2.6.1.85
   chorismate + L-glutamine -> 4-amino-4-deoxychorismate + L-glutamate  (cytoplasm)
   Genes: 1037890.3.1488_22.peg or 1037890.3.3965_21.peg
   MetaNetX MNXR30623

2. 4-aminobenzoate synthase, EC 4.1.3.38
   4-amino-4-deoxychorismate -> 4-Aminobenzoate + H+ + Pyruvate  (cytoplasm)
   Genes: 1037890.3.2557.peg
   MetaNetX MNXR467

3. dihydropteroate synthase, EC 2.5.1.15
   2-Amino-4-hydroxy-6-hydroxymethyl-7,8-dihydropteridine + 4-Aminobenzoate -> Dihydropteroate + H2O  (cytoplasm)
   Genes: JH1_RS0108275 or WP_004185834.1 or WP_002898157.1
   MetaNetX MNXR1587

4. dihydrofolate synthase, EC 6.3.2.12
   ATP + Dihydropteroate + L-glutamate -> ADP + 7,8-Dihydrofolate + H+ + phosphate  (cytoplasm)
   Genes: 1037890.3.1870_11_19.peg
   MetaNetX MNXR32670

5. dihydrofolate reductase, EC 1.5.1.3
   7,8-Dihydrofolate + NADP+ <-> Folate + NADPH  (cytoplasm)
   Genes: JH1_RS0123035 or WP_019704561.1 or WP_002888320.1 or JH1_RS0126215 or JH1_RS0118700 or WP_002894255.1
   MetaNetX MNXR2269

6. Dihydrofolate Reductase, EC 1.5.1.3
   7,8-Dihydrofolate + H+ + NADPH <-> NADP+ + 5,6,7,8-Tetrahydrofolate  (cytoplasm)
   Genes: 1037890.3.3688_12.peg
   Rhea 15012; KEGG R00939; MetaNetX MNXR97401

7. 5-Formyltetrahydrofolate:L-glutamate N-formiminotransferase
   5-formyltetrahydrofolate(2-) + L-glutamate <-> H+ + N-Formyl-L-glutamate + 5,6,7,8-Tetrahydrofolate  (cytoplasm)
   Genes: JH1_RS0119495 or WP_004150007.1

8. TetrahydrofolateL-glutamate gamma-ligase (ADP-forming), EC 6.3.2.17
   ATP + L-glutamate + 5,6,7,8-Tetrahydrofolate -> ADP + H+ + phosphate + Tetrahydrofolyl-[Glu](2)  (cytoplasm)
   Genes: 1037890.3.1870_11_19.peg
   MetaNetX MNXR82872

9. Glutamate formiminotransferase (EC 2.1.2.5) @ Glutamate formyltransferase
   5-Formiminotetrahydrofolate + L-glutamate <-> N-Formimidoyl-L-glutamate + H+ + 5,6,7,8-Tetrahydrofolate  (cytoplasm)
   Genes: JH1_RS0119495 or WP_004150007.1
   MetaNetX MNXR32839

10. Glycine Cleavage System, EC 2.1.2.10
   Glycine + NAD+ + 5,6,7,8-Tetrahydrofolate -> CO2 + 5,10-Methylenetetrahydrofolate + NADH + Ammonium  (cytoplasm)
   Genes: WP_004175607.1 or WP_019704331.1 or JH1_RS0108910 or WP_004145656.1
   MetaNetX MNXR83036

11. methylenetetrahydrofolate reductase NADPH2, EC 1.5.1.20
   5-Methyltetrahydrofolate + NADP+ <-> 2 H+ + 5,10-Methylenetetrahydrofolate + NADPH  (cytoplasm)
   Genes: WP_002882952.1 or JH1_RS0102110
   MetaNetX MNXR3645

12. Methylenetetrahydrofolate Dehydrogenase (NADP), EC 1.5.1.5
   5,10-Methylenetetrahydrofolate + NADP+ <-> 5,10-Methenyltetrahydrofolate + NADPH  (cytoplasm)
   Genes: JH1_RS0101220 and JH1_RS0101220
   Rhea 22815; KEGG R01220; MetaNetX MNXR101749

13. aminomethyltransferase
   5-formyltetrahydrofolate(2-) + H+ <-> H2O + 5,10-Methenyltetrahydrofolate  (cytoplasm)
   Genes: JH1_RS0108910 or WP_004145656.1
   MetaNetX MNXR2272

14. Methenyltetrahydrofolate Cyclohydrolase, EC 3.5.4.9
   H2O + 5,10-Methenyltetrahydrofolate <-> 10-Formyltetrahydrofolate + H+  (cytoplasm)
   Genes: JH1_RS0101220 and JH1_RS0101220
   Rhea 23703; KEGG R01655; MetaNetX MNXR101748

15. Folylpolyglutamate Synthetase (10Fthf), EC 6.3.2.17
   10-Formyltetrahydrofolate + ATP + 4 L-glutamate -> 10-formyltetrahydrofolate-[Glu](5) + ADP + 3 H2O + H+ + phosphate  (cytoplasm)
   Genes: JH1_RS0109520 and JH1_RS0109520
   MetaNetX MNXR81305

16. formyltetrahydrofolate deformylase, EC 3.5.1.10
   10-Formyltetrahydrofolate + H2O -> Formate + H+ + 5,6,7,8-Tetrahydrofolate  (cytoplasm)
   Genes: WP_004151854.1 or JH1_RS0122075
   MetaNetX MNXR2317

17. rxn03005
   N2-Formyl-N1-(5-phospho-D-ribosyl)glycinamide + 2 H+ + 5,6,7,8-Tetrahydrofolate <-> N1-(5-Phospho-D-ribosyl)glycinamide + H2O + 5,10-Methenyltetrahydrofolate  (cytoplasm)
   Genes: WP_004145656.1 or JH1_RS0108910

18. dihydropteroate synthase, EC 2.5.1.15
   2-Amino-4-hydroxy-6-hydroxymethyl-7,8-dihydropteridine diphosphate + 4-Aminobenzoate -> Dihydropteroate + Diphosphate  (cytoplasm)
   Genes: 1037890.3.1629.peg
   MetaNetX MNXR69004

19. alkaline phosphatase (Dihydroneopterin), EC 3.1.3.1
   7,8-dihydroneopterin 3-triphosphate(4-) + 3 H2O -> Dihydroneopterin + 2 H+ + 3 phosphate  (cytoplasm)
   Genes: JH1_RS0100410 or WP_002902516.1 or WP_004184072.1 or WP_004143408.1 or WP_026005844.1
   MetaNetX MNXR603

20. dihydroneopterin aldolase, EC 4.1.2.25
   Dihydroneopterin -> 2-Amino-4-hydroxy-6-hydroxymethyl-7,8-dihydropteridine + glycolaldehyde  (cytoplasm)
   Genes: 1037890.3.2688_7.peg
   MetaNetX MNXR1567

21. 2-amino-4-hydroxy-6-hydroxymethyldihydropteridine diphosphokinase, EC 2.7.6.3
   2-Amino-4-hydroxy-6-hydroxymethyl-7,8-dihydropteridine + ATP -> 2-Amino-4-hydroxy-6-hydroxymethyl-7,8-dihydropteridine diphosphate + AMP + H+  (cytoplasm)
   Genes: 1037890.3.4847.peg
   MetaNetX MNXR55638

22. Meso-diaminopimelate D-dehydrogenase, EC 1.4.1.16
   meso-2,6-Diaminoheptanedioate + H2O + NADP+ <-> H+ + L-2-Amino-6-oxopimelate + NADPH + Ammonium  (cytoplasm)
   Genes: 1037890.3.1875.peg or 1037890.3.633.peg
   MetaNetX MNXR93769

23. Dihydroneopterin triphosphate pyrophosphatase, EC 3.6.1.-
   7,8-dihydroneopterin 3-triphosphate(4-) + H2O -> Dihydroneopterin monophosphate + H+ + Diphosphate  (cytoplasm)
   MetaNetX MNXR1717

24. Dihydroneopterin monophosphate dephosphorylase, EC 3.6.1.-
   Dihydroneopterin monophosphate + H2O -> Dihydroneopterin + phosphate  (cytoplasm)
   MetaNetX MNXR1716

25. 5-Formethyltetrahydrofolate Cyclo-Ligase, EC 6.3.3.2
   5-formyltetrahydrofolate(2-) + ATP -> ADP + 5,10-Methenyltetrahydrofolate + phosphate  (cytoplasm)
   Genes: JH1_RS0100050 or WP_004144746.1 or WP_004184160.1 or JH1_RS0111290 or WP_004184135.1
   Rhea 10491; KEGG R02301; MetaNetX MNXR99668

26. GTP 7, 8-8, 9-Dihydrolase, EC 3.5.4.16
   GTP + H2O -> Formamidopyrimidine nucleoside triphosphate  (cytoplasm)
   Genes: JH1_RS0106510 or WP_004184855.1 or JH1_RS0106330
   MetaNetX MNXR2834

27. Formamidopyrimidine Nucleoside Triphosphate 7, 8-8, 9-Dihydrolase, EC 3.5.4.16
   Formamidopyrimidine nucleoside triphosphate + H2O -> 2,5-Diaminopyrimidine nucleoside triphosphate + Formate + H+  (cytoplasm)
   Genes: JH1_RS0106510 or WP_004184855.1 or JH1_RS0106330
   MetaNetX MNXR85297

28. GTP 7, 8-8, 9-Dihydrolase, EC 3.5.4.16
   2,5-Diaminopyrimidine nucleoside triphosphate -> 2,5-Diamino-6-(5-triphosphoryl-3,4-trihydroxy-2-oxopentyl)- amino-4-oxopyrimidine  (cytoplasm)
   Genes: JH1_RS0106510 or WP_004184855.1 or JH1_RS0106330
   MetaNetX MNXR74388

29. 2-Amino-4-Hydroxy-6- (Erythro-1, 2, 3-Trihydroxypropyl) Dihydropteridine Triphosphate 7, 8-8, 9-Dihydrolase, EC 3.5.4.16
   7,8-dihydroneopterin 3-triphosphate(4-) + H2O -> 2,5-Diamino-6-(5-triphosphoryl-3,4-trihydroxy-2-oxopentyl)- amino-4-oxopyrimidine  (cytoplasm)
   Genes: JH1_RS0106510 or JH1_RS0106330 or WP_004184855.1
   MetaNetX MNXR74304